A KEGG organism pathway
Organism: Bifidobacterium breve DSM 20213 = JCM 1192 (Prokaryotes > Bacteria > Actinomycetota > Bifidobacterium)
Genes are placed on KEGG's reference pathway by orthology. The organism may not use every step.

Reaction sequence 1 (genes listed for only part of it):
(1) L-Aspartate => 4-Phospho-L-aspartate. ATP + L-Aspartate <=> ADP + 4-Phospho-L-aspartate (R00480, EC 2.7.2.4). Catalysed by aspartate kinase: BBBR_0132.
(2) 4-Phospho-L-aspartate => L-Aspartate 4-semialdehyde. L-Aspartate 4-semialdehyde + Orthophosphate + NADP+ <=> 4-Phospho-L-aspartate + NADPH + H+ (R02291, EC 1.2.1.11). Catalysed by aspartate-semialdehyde dehydrogenase: BBBR_0134.
(3) L-Aspartate 4-semialdehyde <=> L-Homoserine. L-Homoserine + NAD+ <=> L-Aspartate 4-semialdehyde + NADH + H+ (R01773, EC 1.1.1.3). Catalysed by homoserine dehydrogenase: BBBR_1753. Alternatively: L-Homoserine + NADP+ <=> L-Aspartate 4-semialdehyde + NADPH + H+ (R01775, EC 1.1.1.3). Catalysed by homoserine dehydrogenase: BBBR_1753.
(4) L-Homoserine <=> O-Succinyl-L-homoserine. Succinyl-CoA + L-Homoserine <=> CoA + O-Succinyl-L-homoserine (R01777, EC 2.3.1.46). Catalysed by homoserine O-succinyltransferase/O-acetyltransferase: BBBR_0259.
(5) O-Succinyl-L-homoserine => L-Cystathionine. O-Succinyl-L-homoserine + L-Cysteine <=> L-Cystathionine + Succinate (R03260, EC 2.5.1.48). Catalysed by cystathionine gamma-synthase: BBBR_0463.
(6) From the product of step 3: L-Homoserine => O-Phospho-L-homoserine. ATP + L-Homoserine <=> ADP + O-Phospho-L-homoserine (R01771, EC 2.7.1.39). Catalysed by homoserine kinase: BBBR_1752.
(7) O-Phospho-L-homoserine => L-Cystathionine. Reaction R13363. No gene is listed for this step.
(8) L-Cystathionine => L-Homocysteine. L-Cystathionine + H2O <=> L-Homocysteine + Ammonia + Pyruvate (R01286, EC 4.4.1.13). Catalysed by cysteine-S-conjugate beta-lyase: BBBR_0586; cysteine-S-conjugate beta-lyase: BBBR_0765.
(9) L-Homocysteine => L-Methionine. 5-Methyltetrahydropteroyltri-L-glutamate + L-Homocysteine <=> Tetrahydropteroyltri-L-glutamate + L-Methionine (R04405, EC 2.1.1.14). Catalysed by 5-methyltetrahydropteroyltriglutamate--homocysteine methyltransferase: BBBR_0917.

Reaction sequence 2 (genes listed for only part of it):
(1) L-Methionine => S-Adenosyl-L-methionine. Orthophosphate + Diphosphate + S-Adenosyl-L-methionine <=> ATP + L-Methionine + H2O (R00177, EC 2.5.1.6). Catalysed by S-adenosylmethionine synthetase: BBBR_1455.
(2) S-Adenosyl-L-methionine => S-Adenosyl-L-homocysteine. Reaction R10404. No gene is listed for this step.
(3) S-Adenosyl-L-homocysteine => S-Ribosyl-L-homocysteine. S-Adenosyl-L-homocysteine + H2O <=> S-Ribosyl-L-homocysteine + Adenine (R00194, EC 3.2.2.9). Catalysed by adenosylhomocysteine nucleosidase: BBBR_1696.
(4) S-Ribosyl-L-homocysteine => L-Homocysteine. S-Ribosyl-L-homocysteine <=> (S)-4,5-Dihydroxypentane-2,3-dione + L-Homocysteine (R01291, EC 4.4.1.21). Catalysed by S-ribosylhomocysteine lyase: BBBR_0465.
(5) L-Homocysteine => L-Cystathionine. Reaction R10305. No gene is listed for this step.
(6) L-Cystathionine <=> L-Cysteine. Reaction R01001. No gene is listed for this step.

Further reactions:
* 5'-Methylthioadenosine => 5-Methylthio-D-ribose. 5'-Methylthioadenosine + H2O <=> Adenine + 5-Methylthio-D-ribose (R01401, EC 3.2.2.9). Catalysed by adenosylhomocysteine nucleosidase: BBBR_1696.
* 5'-Methylthioadenosine => S-Methyl-5-thio-D-ribose 1-phosphate. 5'-Methylthioadenosine + Orthophosphate <=> Adenine + S-Methyl-5-thio-D-ribose 1-phosphate (R01402, EC 2.4.2.28). Catalysed by purine-nucleoside/S-methyl-5'-thioadenosine phosphorylase / adenosine deaminase: BBBR_1703.
* L-Serine + L-Homocysteine => L-Cystathionine. L-Serine + L-Homocysteine <=> L-Cystathionine + H2O (R01290, EC 4.2.1.22). Catalysed by cystathionine beta-synthase: BBBR_0462.
* Methanethiol => L-Methionine. O-Acetyl-L-homoserine + Methanethiol <=> L-Methionine + Acetate (R00651, EC 2.5.1.49). Catalysed by O-acetylhomoserine (thiol)-lyase: BBBR_0777.
* L-Homoserine => O-Acetyl-L-homoserine. Acetyl-CoA + L-Homoserine <=> CoA + O-Acetyl-L-homoserine (R01776, EC 2.3.1.31). Catalysed by homoserine O-succinyltransferase/O-acetyltransferase: BBBR_0259.
* O-Acetyl-L-homoserine => L-Homocysteine. O-Acetyl-L-homoserine + Hydrogen sulfide <=> L-Homocysteine + Acetate (R01287, EC 2.5.1.49). Catalysed by O-acetylhomoserine (thiol)-lyase: BBBR_0777.
* O-Acetyl-L-homoserine => L-Homocysteine. O-Acetyl-L-homoserine + Thiosulfate + Thioredoxin + H+ <=> L-Homocysteine + Sulfite + Thioredoxin disulfide + Acetate (R02026). Catalysed by cystathionine gamma-synthase: BBBR_0463; O-acetylhomoserine (thiol)-lyase: BBBR_0777.
* O-Acetyl-L-homoserine => L-Cystathionine. O-Acetyl-L-homoserine + L-Cysteine <=> L-Cystathionine + Acetate (R03217, EC 2.5.1.48). Catalysed by cystathionine gamma-synthase: BBBR_0463.
* O-Succinyl-L-homoserine => 2-Oxobutanoate. O-Succinyl-L-homoserine + H2O <=> 2-Oxobutanoate + Succinate + Ammonia (R00999, EC 2.5.1.48). Catalysed by cystathionine gamma-synthase: BBBR_0463.
* 2-Oxobutanoate <=> (S)-2-Aminobutanoate. (S)-2-Aminobutanoate + 2-Oxoglutarate <=> 2-Oxobutanoate + L-Glutamate (R10991, EC 2.6.1.42). Catalysed by branched-chain amino acid aminotransferase: BBBR_0888.
* (S)-2-Aminobutanoate => gamma-L-Glutamyl-L-2-aminobutyrate. ATP + L-Glutamate + (S)-2-Aminobutanoate <=> ADP + Orthophosphate + gamma-L-Glutamyl-L-2-aminobutyrate (R10993, EC 6.3.2.2). Catalysed by glutamate---cysteine ligase: BBBR_1481.
* O-Succinyl-L-homoserine => L-Homocysteine. O-Succinyl-L-homoserine + Hydrogen sulfide <=> L-Homocysteine + Succinate (R01288, EC 2.5.1.48). Catalysed by cystathionine gamma-synthase: BBBR_0463.
* L-Cysteine <=> Pyruvate. L-Cysteine + H2O <=> Hydrogen sulfide + Pyruvate + Ammonia (R00782, EC 4.4.1.13). Catalysed by cysteine-S-conjugate beta-lyase: BBBR_0586; cysteine-S-conjugate beta-lyase: BBBR_0765.
* 3-Sulfino-L-alanine => 3-Sulfinylpyruvate. 3-Sulfino-L-alanine + 2-Oxoglutarate <=> 3-Sulfinylpyruvate + L-Glutamate (R02619, EC 2.6.1.1). Catalysed by aspartate aminotransferase: BBBR_1732; aspartate aminotransferase: BBBR_0938.
* Mercaptopyruvate => 3-Mercaptolactate. 3-Mercaptolactate + NAD+ <=> Mercaptopyruvate + NADH + H+ (R03104, EC 1.1.1.27). Catalysed by L-lactate dehydrogenase: BBBR_0947, BBBR_1334.
* L-Cysteine <=> Mercaptopyruvate. L-Cysteine + 2-Oxoglutarate <=> Mercaptopyruvate + Glutamate (R00896, EC 2.6.1.1). Catalysed by aspartate aminotransferase: BBBR_1732; aspartate aminotransferase: BBBR_0938.
* L-Cysteate <=> 3-Sulfopyruvate. L-Cysteate + 2-Oxoglutarate <=> 3-Sulfopyruvate + L-Glutamate (R02433, EC 2.6.1.1). Catalysed by aspartate aminotransferase: BBBR_1732; aspartate aminotransferase: BBBR_0938.
* L-Cystine => Thiocysteine. L-Cystine + H2O <=> Pyruvate + Ammonia + Thiocysteine (R02408, EC 4.4.1.13). Catalysed by cysteine-S-conjugate beta-lyase: BBBR_0586; cysteine-S-conjugate beta-lyase: BBBR_0765.
* L-Serine => Dehydroalanine. L-Serine <=> Dehydroalanine + H2O (R00590, EC 4.3.1.17). Catalysed by L-serine dehydratase: BBBR_0680.
* O-Phospho-L-serine <=> 3-Phosphonooxypyruvate. O-Phospho-L-serine + 2-Oxoglutarate <=> 3-Phosphonooxypyruvate + L-Glutamate (R04173, EC 2.6.1.52). Catalysed by phosphoserine aminotransferase: BBBR_1569.
* 3-Phosphonooxypyruvate <=> 3-Phospho-D-glycerate. 3-Phospho-D-glycerate + NAD+ <=> 3-Phosphonooxypyruvate + NADH + H+ (R01513, EC 1.1.1.95). Catalysed by D-3-phosphoglycerate dehydrogenase / 2-oxoglutarate reductase: BBBR_1329.

Name of this pathway: Cysteine and methionine metabolism - Bifidobacterium breve DSM 20213 = JCM 1192
KEGG pathway bbrd00270
Class: Metabolism > Amino acid metabolism

Modules complete in this genome:
* Methionine biosynthesis, aspartate => homoserine => methionine (M00017)
